GCF_027695885.1 (pascalaldo/bigg_models_data): Cell Wall/Membrane/Envelope Metabolism
Organism: an organism or community that the file does not name
3 reactions and 3 genes.
The model file names no subsystems; reactions are grouped by the subsystem or pathway that their identifiers have in BiGG, VMH, KEGG or MetaCyc, so a group may be only a fragment of its pathway.

1. Myo-inositol 1-phosphatase
   H2O + 1D-myo-Inositol 1-phosphate → Myo-Inositol + Phosphate  (cytosol)
   Genes: CLOINNGCF_027695885_10695

2. UDP-N-acetylglucosamine diphosphorylase
   N-Acetyl-D-glucosamine 1-phosphate + UTP + H+ → Diphosphate + UDP-N-acetyl-D-glucosamine  (cytosol)
   Genes: CLOINNGCF_027695885_05330

3. UDP-N-acetylglucosamine 1-carboxyvinyltransferase
   Phosphoenolpyruvate + UDP-N-acetyl-D-glucosamine → Phosphate + UDP-N-acetyl-3-O-(1-carboxyvinyl)-D-glucosamine  (cytosol)
   Genes: CLOINNGCF_027695885_05220

Genes: CLOINNGCF_027695885_10695, CLOINNGCF_027695885_05220, CLOINNGCF_027695885_05330